AGORA2 Enterococcus faecalis SF26630: Nucleotide salvage pathway
Organism: Enterococcus faecalis SF26630
4 reactions and 4 genes.

1. Adenine Phosphoribosyltransferase, EC 2.4.2.7, 2.4.2.8
   Adenine + 5-Phospho-alpha-D-ribose 1-diphosphate => AMP + Diphosphate  (cytosol)
   Genes: UCE_RS12155

2. Guanine Phosphoribosyltransferase, EC 2.4.2.22, 2.4.2.7, 2.4.2.8
   Guanine + 5-Phospho-alpha-D-ribose 1-diphosphate => GMP + Diphosphate  (cytosol)
   Genes: UCE_RS05785

3. Hypoxanthine Phosphoribosyltransferase (Hypoxanthine), EC 2.4.2.8
   Hypoxanthine + 5-Phospho-alpha-D-ribose 1-diphosphate => IMP + Diphosphate  (cytosol)
   Genes: UCE_RS05785

4. uracil phosphoribosyltransferase, EC 2.4.2.9
   5-Phospho-alpha-D-ribose 1-diphosphate + uracil => Diphosphate + UMP  (cytosol)
   Genes: UCE_RS12315 and (UCE_RS12315 or UCE_RS16095)